Biosynthesis of cofactors - Aquimarina sp. BL5 (part 1 of 2)
KEGG pathway aqb01240
Organism: Aquimarina sp. BL5 (Prokaryotes > Bacteria > Bacteroidota > Aquimarina)
The steps and any description are KEGG's general ones. This genome's genes are matched to them by orthology.
Class: Pathway map

## Heme biosynthesis, plants and bacteria, glutamate => heme (module M00121, complete in this genome)
(1) L-Glutamate => L-Glutamyl-tRNA(Glu). tRNA(Glu) + L-Glutamate + ATP <=> L-Glutamyl-tRNA(Glu) + Diphosphate + AMP (R05578, EC 6.1.1.17). Catalysed by glutamyl-tRNA synthetase: D1818_14570.
(2) L-Glutamyl-tRNA(Glu) => (S)-4-Amino-5-oxopentanoate. L-Glutamyl-tRNA(Glu) + NADPH + H+ <=> (S)-4-Amino-5-oxopentanoate + tRNA(Glu) + NADP+ (R04109, EC 1.2.1.70). Catalysed by glutamyl-tRNA reductase: hemA (D1818_13850).
(3) (S)-4-Amino-5-oxopentanoate => 5-Aminolevulinate. 5-Aminolevulinate <=> (S)-4-Amino-5-oxopentanoate (R02272, EC 5.4.3.8). Catalysed by glutamate-1-semialdehyde 2,1-aminomutase: hemL (D1818_18710).
(4) 5-Aminolevulinate => Porphobilinogen. 2 5-Aminolevulinate <=> Porphobilinogen + 2 H2O (R00036, EC 4.2.1.24). Catalysed by porphobilinogen synthase: D1818_13740.
(5) Porphobilinogen => Hydroxymethylbilane. 4 Porphobilinogen + H2O <=> Hydroxymethylbilane + 4 Ammonia (R00084, EC 2.5.1.61). Catalysed by hydroxymethylbilane synthase: D1818_13845.
(6) Hydroxymethylbilane => Uroporphyrinogen III. Hydroxymethylbilane <=> Uroporphyrinogen III + H2O (R03165, EC 4.2.1.75). Catalysed by uroporphyrinogen-III synthase: D1818_13840, D1818_16245.
(7) Uroporphyrinogen III => Coproporphyrinogen III. Uroporphyrinogen III <=> Coproporphyrinogen III + 4 CO2 (R03197, EC 4.1.1.37). Catalysed by uroporphyrinogen decarboxylase: hemE (D1818_13835).
(8) Coproporphyrinogen III => Protoporphyrinogen IX. Coproporphyrinogen III + Oxygen <=> Protoporphyrinogen IX + 2 CO2 + 2 H2O (R03220, EC 1.3.3.3). Catalysed by coproporphyrinogen III oxidase: D1818_13820. Alternatively: Coproporphyrinogen III + 2 S-Adenosyl-L-methionine <=> Protoporphyrinogen IX + 2 CO2 + 2 L-Methionine + 2 5'-Deoxyadenosine (R06895, EC 1.3.98.3). Catalysed by oxygen-independent coproporphyrinogen III oxidase: hemN (D1818_09635).
(9) Protoporphyrinogen IX => Protoporphyrin. Protoporphyrinogen IX + 3 Acceptor <=> Protoporphyrin + 3 Reduced acceptor (R12605, EC 1.3.99.-). Catalysed by protoporphyrinogen IX oxidase: D1818_13875.
(10) Protoporphyrin => Heme. Protoporphyrin + Fe2+ <=> Heme + 2 H+ (R00310, EC 4.98.1.1). Catalysed by protoporphyrin/coproporphyrin ferrochelatase: D1818_13860.

## Cobalamin biosynthesis, cobyrinate a,c-diamide => cobalamin (module M00122, complete in this genome)
(1) Cob(II)yrinate a,c diamide => Adenosyl cobyrinate a,c diamide. 2 ATP + 2 Cob(II)yrinate a,c diamide + [Reduced NADPH---hemoprotein reductase] <=> 2 Triphosphate + 2 Adenosyl cobyrinate a,c diamide + [Oxidized NADPH---hemoprotein reductase] (R12184, EC 2.5.1.17). Catalysed by cob(I)alamin adenosyltransferase: D1818_17285, D1818_21605.
(2) Adenosyl cobyrinate a,c diamide => Adenosyl cobyrinate hexaamide. Adenosyl cobyrinate a,c diamide + 4 L-Glutamine + 4 ATP + 4 H2O <=> Adenosyl cobyrinate hexaamide + 4 L-Glutamate + 4 Orthophosphate + 4 ADP (R05225, EC 6.3.5.10). Catalysed by adenosylcobyric acid synthase: D1818_17200.
(3) Adenosyl cobyrinate hexaamide => Adenosyl cobinamide. ATP + Adenosyl cobyrinate hexaamide + (R)-1-Aminopropan-2-ol <=> ADP + Orthophosphate + Adenosyl cobinamide (R07302, EC 6.3.1.10). Catalysed by adenosylcobinamide-phosphate synthase: cobD (D1818_17210).
(4) Adenosyl cobinamide => Adenosyl cobinamide phosphate. Adenosyl cobinamide + ATP <=> Adenosyl cobinamide phosphate + ADP (R05221, EC 2.7.1.156). Catalysed by adenosylcobinamide kinase / adenosylcobinamide-phosphate guanylyltransferase: D1818_23500. Alternatively: Adenosyl cobinamide + GTP <=> Adenosyl cobinamide phosphate + GDP (R06558, EC 2.7.1.156). Catalysed by adenosylcobinamide kinase / adenosylcobinamide-phosphate guanylyltransferase: D1818_23500.
* Alternative to steps 3-4: Adenosyl cobyrinate hexaamide => Adenosyl cobinamide phosphate. Adenosyl cobyrinate hexaamide + D-1-Aminopropan-2-ol O-phosphate + ATP <=> Adenosyl cobinamide phosphate + ADP + Orthophosphate (R06529, EC 6.3.1.10). Catalysed by adenosylcobinamide-phosphate synthase: cobD.
(5) Adenosyl cobinamide phosphate => Adenosine-GDP-cobinamide. Adenosyl cobinamide phosphate + GTP <=> Adenosine-GDP-cobinamide + Diphosphate (R05222, EC 2.7.7.62). Catalysed by adenosylcobinamide kinase / adenosylcobinamide-phosphate guanylyltransferase: D1818_23500.
(6) New starting compound: Dimethylbenzimidazole => N1-(5-Phospho-alpha-D-ribosyl)-5,6-dimethylbenzimidazole. Nicotinate D-ribonucleotide + Dimethylbenzimidazole <=> Nicotinate + N1-(5-Phospho-alpha-D-ribosyl)-5,6-dimethylbenzimidazole + H+ (R04148, EC 2.4.2.21). Catalysed by nicotinate-nucleotide--dimethylbenzimidazole phosphoribosyltransferase: cobT (D1818_23495).
(7) N1-(5-Phospho-alpha-D-ribosyl)-5,6-dimethylbenzimidazole => alpha-Ribazole. N1-(5-Phospho-alpha-D-ribosyl)-5,6-dimethylbenzimidazole + H2O <=> alpha-Ribazole + Orthophosphate (R04594, EC 3.1.3.73). Catalysed by alpha-ribazole phosphatase: cobC (D1818_23480).
(8) Adenosine-GDP-cobinamide + alpha-Ribazole => Cobamide coenzyme. Cobamide coenzyme + GMP <=> Adenosine-GDP-cobinamide + alpha-Ribazole (R05223, EC 2.7.8.26). Catalysed by adenosylcobinamide-GDP ribazoletransferase: D1818_23485.

## Pyrimidine ribonucleotide biosynthesis, UMP => UDP/UTP,CDP/CTP (module M00052, complete in this genome)
(1) UMP <=> UDP. ATP + UMP <=> ADP + UDP (R00158, EC 2.7.4.22). Catalysed by uridylate kinase: D1818_11660.
(2) UDP <=> UTP. ATP + UDP <=> ADP + UTP (R00156, EC 2.7.4.6). Catalysed by nucleoside-diphosphate kinase: D1818_22610.
(3) UTP => CTP. ATP + UTP + Ammonia <=> ADP + Orthophosphate + CTP (R00571, EC 6.3.4.2). Catalysed by CTP synthase: D1818_07710. Alternatively: ATP + UTP + L-Glutamine + H2O <=> ADP + Orthophosphate + CTP + L-Glutamate (R00573, EC 6.3.4.2). Catalysed by CTP synthase: D1818_07710.
(4) CTP <=> CDP. ATP + CDP <=> ADP + CTP (R00570, EC 2.7.4.6). Catalysed by nucleoside-diphosphate kinase: D1818_22610.

## Pantothenate biosynthesis, valine/L-aspartate => pantothenate (module M00119, complete in this genome)
(1) L-Valine <=> 3-Methyl-2-oxobutanoic acid. L-Valine + 2-Oxoglutarate <=> 3-Methyl-2-oxobutanoic acid + L-Glutamate (R01214, EC 2.6.1.42). Catalysed by branched-chain amino acid aminotransferase: D1818_00275, D1818_18235, D1818_21340.
(2) 3-Methyl-2-oxobutanoic acid => 2-Dehydropantoate. 5,10-Methylenetetrahydrofolate + 3-Methyl-2-oxobutanoic acid + H2O <=> Tetrahydrofolate + 2-Dehydropantoate (R01226, EC 2.1.2.11). Catalysed by 3-methyl-2-oxobutanoate hydroxymethyltransferase: panB (D1818_23865).
(3) 2-Dehydropantoate => (R)-Pantoate. (R)-Pantoate + NADP+ <=> 2-Dehydropantoate + NADPH + H+ (R02472, EC 1.1.1.169). Catalysed by 2-dehydropantoate 2-reductase: D1818_16195.
(4) New starting compound: L-Aspartate => beta-Alanine. L-Aspartate <=> beta-Alanine + CO2 (R00489, EC 4.1.1.11). Catalysed by aspartate 1-decarboxylase: D1818_15735.
(5) (R)-Pantoate + beta-Alanine => Pantothenate. ATP + (R)-Pantoate + beta-Alanine <=> AMP + Diphosphate + Pantothenate (R02473, EC 6.3.2.1). Catalysed by pantoate--beta-alanine ligase: D1818_15740.

## Coenzyme A biosynthesis, pantothenate => CoA (module M00120, complete in this genome)
(1) Pantothenate => D-4'-Phosphopantothenate. ATP + Pantothenate <=> ADP + D-4'-Phosphopantothenate (R03018, EC 2.7.1.33). Catalysed by type III pantothenate kinase: D1818_17305.
(2) D-4'-Phosphopantothenate => (R)-4'-Phosphopantothenoyl-L-cysteine. CTP + D-4'-Phosphopantothenate + L-Cysteine <=> CMP + Diphosphate + (R)-4'-Phosphopantothenoyl-L-cysteine (R04231, EC 6.3.2.5). Catalysed by phosphopantothenoylcysteine decarboxylase / phosphopantothenate---cysteine ligase: coaBC (D1818_04450).
(3) (R)-4'-Phosphopantothenoyl-L-cysteine => Pantetheine 4'-phosphate. (R)-4'-Phosphopantothenoyl-L-cysteine <=> Pantetheine 4'-phosphate + CO2 (R03269, EC 4.1.1.36). Catalysed by phosphopantothenoylcysteine decarboxylase / phosphopantothenate---cysteine ligase: coaBC.
(4) Pantetheine 4'-phosphate => Dephospho-CoA. ATP + Pantetheine 4'-phosphate <=> Diphosphate + Dephospho-CoA (R03035, EC 2.7.7.3). Catalysed by pantetheine-phosphate adenylyltransferase: D1818_20855.
(5) Dephospho-CoA => CoA. ATP + Dephospho-CoA <=> ADP + CoA (R00130, EC 2.7.1.24). Catalysed by dephospho-CoA kinase: D1818_04420.

## Biotin biosynthesis, pimeloyl-ACP/CoA => biotin (module M00123, complete in this genome)
(1) Pimeloyl-[acyl-carrier protein] => 8-Amino-7-oxononanoate. Pimeloyl-[acyl-carrier protein] + L-Alanine <=> 8-Amino-7-oxononanoate + Acyl-carrier protein + CO2 (R10124, EC 2.3.1.47). Catalysed by 8-amino-7-oxononanoate synthase: D1818_15830.
(2) New starting compound: Pimeloyl-CoA => 8-Amino-7-oxononanoate. Pimeloyl-CoA + L-Alanine <=> 8-Amino-7-oxononanoate + CoA + CO2 (R03210, EC 2.3.1.47). Catalysed by 8-amino-7-oxononanoate synthase: D1818_15830.
(3) 8-Amino-7-oxononanoate => 7,8-Diaminononanoate. S-Adenosyl-L-methionine + 8-Amino-7-oxononanoate <=> S-Adenosyl-4-methylthio-2-oxobutanoate + 7,8-Diaminononanoate (R03231, EC 2.6.1.62). Catalysed by adenosylmethionine---8-amino-7-oxononanoate aminotransferase: bioA (D1818_15840).
(4) 7,8-Diaminononanoate => Dethiobiotin. ATP + 7,8-Diaminononanoate + CO2 <=> ADP + Orthophosphate + Dethiobiotin (R03182, EC 6.3.3.3). Catalysed by dethiobiotin synthetase: bioD (D1818_15835).
(5) Dethiobiotin => Biotin. Dethiobiotin + Sulfur donor + 2 S-Adenosyl-L-methionine + 2 e- + 2 H+ <=> Biotin + 2 L-Methionine + 2 5'-Deoxyadenosine (R01078, EC 2.8.1.6). Catalysed by biotin synthase: bioB (D1818_15860).

## Molybdenum cofactor biosynthesis, GTP => molybdenum cofactor (module M00880, complete in this genome)
(1) GTP => (8S)-3',8-Cyclo-7,8-dihydroguanosine 5'-triphosphate. GTP + S-Adenosyl-L-methionine + Reduced acceptor <=> (8S)-3',8-Cyclo-7,8-dihydroguanosine 5'-triphosphate + 5'-Deoxyadenosine + L-Methionine + Acceptor (R09394, EC 4.1.99.22). Catalysed by GTP 3',8-cyclase: moaA (D1818_23155).
(2) (8S)-3',8-Cyclo-7,8-dihydroguanosine 5'-triphosphate => Precursor Z. (8S)-3',8-Cyclo-7,8-dihydroguanosine 5'-triphosphate + H2O <=> Precursor Z + Diphosphate (R11372, EC 4.6.1.17). Catalysed by cyclic pyranopterin monophosphate synthase: D1818_23160.
(3) Precursor Z => Molybdopterin. Precursor Z + 2 Thiocarboxy-[sulfur-carrier protein] <=> Molybdopterin + 2 Sulfur-carrier protein (R09395, EC 2.8.1.12). Catalysed by molybdopterin synthase catalytic subunit: D1818_23165.
(4) Molybdopterin => Adenylated molybdopterin. ATP + Molybdopterin <=> Diphosphate + Adenylated molybdopterin (R09726, EC 2.7.7.75). Catalysed by molybdopterin adenylyltransferase: D1818_02275.
(5) Adenylated molybdopterin => Molybdoenzyme molybdenum cofactor. Adenylated molybdopterin + Molybdate <=> Molybdoenzyme molybdenum cofactor + AMP + H2O (R09735, EC 2.10.1.1). Catalysed by molybdopterin molybdotransferase: D1818_23185.

## Adenine ribonucleotide biosynthesis, IMP => ADP,ATP (module M00049, complete in this genome)
(1) IMP => N6-(1,2-Dicarboxyethyl)-AMP. GTP + IMP + L-Aspartate <=> GDP + Orthophosphate + N6-(1,2-Dicarboxyethyl)-AMP (R01135, EC 6.3.4.4). Catalysed by adenylosuccinate synthase: D1818_04865.
(2) N6-(1,2-Dicarboxyethyl)-AMP => AMP. N6-(1,2-Dicarboxyethyl)-AMP <=> Fumarate + AMP (R01083, EC 4.3.2.2). Catalysed by adenylosuccinate lyase: D1818_23535.
(3) AMP => ADP. ATP + AMP <=> 2 ADP (R00127, EC 2.7.4.3). Catalysed by adenylate kinase: D1818_19390.
(4) ADP => ATP. ATP + NDP <=> ADP + Nucleoside triphosphate (R00331, EC 2.7.4.6). Catalysed by nucleoside-diphosphate kinase: D1818_22610.

## C1-unit interconversion, prokaryotes (module M00140, complete in this genome)
(1) Tetrahydrofolate => 5,10-Methylenetetrahydrofolate. 5,10-Methylenetetrahydrofolate + Glycine + H2O <=> Tetrahydrofolate + L-Serine (R00945, EC 2.1.2.1). Catalysed by glycine hydroxymethyltransferase: D1818_04265.
(2) 5,10-Methylenetetrahydrofolate <=> 5,10-Methenyltetrahydrofolate. 5,10-Methylenetetrahydrofolate + NADP+ <=> 5,10-Methenyltetrahydrofolate + NADPH (R01220, EC 1.5.1.5). Catalysed by methylenetetrahydrofolate dehydrogenase (NADP+) / methenyltetrahydrofolate cyclohydrolase: D1818_20100.
(3) 5,10-Methenyltetrahydrofolate <=> 10-Formyltetrahydrofolate. 5,10-Methenyltetrahydrofolate + H2O <=> 10-Formyltetrahydrofolate + H+ (R01655, EC 3.5.4.9). Catalysed by methylenetetrahydrofolate dehydrogenase (NADP+) / methenyltetrahydrofolate cyclohydrolase: D1818_20100.
(4) 10-Formyltetrahydrofolate => Tetrahydrofolate. Tetrahydrofolate + Formate + ATP <=> ADP + Orthophosphate + 10-Formyltetrahydrofolate (R00943, EC 6.3.4.3). Catalysed by formate--tetrahydrofolate ligase: D1818_07885.

## Lipoic acid biosynthesis, plants and bacteria, octanoyl-ACP => dihydrolipoyl-E2/H (module M00881, complete in this genome)
(1) Octanoyl-[acp] => [Lipoyl-carrier protein E2]-N6-octanoyl-L-lysine. Octanoyl-[acp] + Lipoyl-carrier protein E2 <=> [Lipoyl-carrier protein E2]-N6-octanoyl-L-lysine + Acyl-carrier protein (R12427, EC 2.3.1.181). Catalysed by lipoyl(octanoyl) transferase: lipB (D1818_18865).
(2) [Lipoyl-carrier protein E2]-N6-octanoyl-L-lysine => Enzyme N6-(dihydrolipoyl)lysine. [Lipoyl-carrier protein E2]-N6-octanoyl-L-lysine + [Fe-S] cluster scaffold protein carrying a [4Fe-4S]2+ cluster + 2 S-Adenosyl-L-methionine + 2 Reduced [2Fe-2S] ferredoxin + 8 H+ <=> Enzyme N6-(dihydrolipoyl)lysine + [Fe-S] cluster scaffold protein + 2 Hydrogen sulfide + 4 Fe2+ + 2 L-Methionine + 2 5'-Deoxyadenosine + 2 Oxidized [2Fe-2S] ferredoxin (R12423, EC 2.8.1.8). Catalysed by lipoyl synthase: lipA (D1818_20685).
(3) From the substrate of step 1: Octanoyl-[acp] => [Glycine cleavage system H]-N6-octanoyl-L-lysine. Octanoyl-[acp] + Glycine cleavage system H <=> [Glycine cleavage system H]-N6-octanoyl-L-lysine + Acyl-carrier protein (R12428, EC 2.3.1.181). Catalysed by lipoyl(octanoyl) transferase: lipB.
(4) [Glycine cleavage system H]-N6-octanoyl-L-lysine => Dihydrolipoylprotein. [Glycine cleavage system H]-N6-octanoyl-L-lysine + [Fe-S] cluster scaffold protein carrying a [4Fe-4S]2+ cluster + 2 S-Adenosyl-L-methionine + 2 Reduced [2Fe-2S] ferredoxin + 8 H+ <=> Dihydrolipoylprotein + [Fe-S] cluster scaffold protein + 2 Hydrogen sulfide + 4 Fe2+ + 2 L-Methionine + 2 5'-Deoxyadenosine + 2 Oxidized [2Fe-2S] ferredoxin (R12424, EC 2.8.1.8). Catalysed by lipoyl synthase: lipA.

## Cobalamin biosynthesis, anaerobic, uroporphyrinogen III => sirohydrochlorin => cobyrinate a,c-diamide (module M00924, partly present)
(1) Uroporphyrinogen III => Precorrin 2. 2 S-Adenosyl-L-methionine + Uroporphyrinogen III <=> 2 S-Adenosyl-L-homocysteine + Precorrin 2 (R03194, EC 2.1.1.107). Catalysed by uroporphyrin-III C-methyltransferase: cobA (D1818_10420).
(2) Precorrin 2 => Sirohydrochlorin. Precorrin 2 + NAD+ <=> Sirohydrochlorin + NADH + H+ (R03947, EC 1.3.1.76). Catalysed by precorrin-2 dehydrogenase: D1818_10415.
(3) Sirohydrochlorin => Cobalt-sirohydrochlorin. Sirohydrochlorin + Cobalt ion <=> Cobalt-sirohydrochlorin + 2 H+ (R05807, EC 4.99.1.3). Catalysed by sirohydrochlorin cobaltochelatase: D1818_17230.
(4) Cobalt-sirohydrochlorin => Cobalt-factor III. Cobalt-sirohydrochlorin + S-Adenosyl-L-methionine <=> Cobalt-factor III + S-Adenosyl-L-homocysteine (R05808, EC 2.1.1.151). Catalysed by precorrin-2/cobalt-factor-2 C20-methyltransferase: cobI (D1818_17235).
(5) Cobalt-factor III => Cobalt-precorrin 4. Reaction R11580. No gene is listed for this step.
(6) Cobalt-precorrin 4 => Cobalt-precorrin 5A. Reaction R05810. No gene is listed for this step.
(7) Cobalt-precorrin 5A => Cobalt-precorrin 5B. Reaction R07772. No gene is listed for this step.
(8) Cobalt-precorrin 5B => Cobalt-precorrin 6. Cobalt-precorrin 5B + S-Adenosyl-L-methionine <=> Cobalt-precorrin 6 + S-Adenosyl-L-homocysteine (R07773, EC 2.1.1.195). Catalysed by cobalt-precorrin-5B (C1)-methyltransferase: D1818_17265.
(9) Cobalt-precorrin 6 => Cobalt-dihydro-precorrin 6. Cobalt-precorrin 6 + NADH + H+ <=> Cobalt-dihydro-precorrin 6 + NAD+ (R05812, EC 1.3.1.106). Catalysed by precorrin-6A/cobalt-precorrin-6A reductase: cobK (D1818_17260).
(10) Cobalt-dihydro-precorrin 6 => Cobalt-precorrin 7. Cobalt-dihydro-precorrin 6 + S-Adenosyl-L-methionine <=> Cobalt-precorrin 7 + S-Adenosyl-L-homocysteine + CO2 (R07774, EC 2.1.1.196). Catalysed by precorrin-6B C5,15-methyltransferase / cobalt-precorrin-6B C5,C15-methyltransferase: cbiE (D1818_17250).
(11) Cobalt-precorrin 7 => Cobalt-precorrin 8. Cobalt-precorrin 7 + S-Adenosyl-L-methionine <=> Cobalt-precorrin 8 + S-Adenosyl-L-homocysteine (R07775, EC 2.1.1.289). Catalysed by precorrin-6B C5,15-methyltransferase / cobalt-precorrin-6B C5,C15-methyltransferase: cbiE.
(12) Cobalt-precorrin 8 => Cobyrinate. Reaction R05814. No gene is listed for this step.
(13) Cobyrinate => Cob(II)yrinate a,c diamide. Cobyrinate + 2 L-Glutamine + 2 ATP + 2 H2O <=> Cob(II)yrinate a,c diamide + 2 L-Glutamate + 2 ADP + 2 Orthophosphate (R05815, EC 6.3.5.11). Catalysed by cobyrinic acid a,c-diamide synthase: D1818_17280.

## Riboflavin biosynthesis, plants and bacteria, GTP => riboflavin/FMN/FAD (module M00125, partly present)
(1) GTP => 2,5-Diamino-6-(5-phospho-D-ribosylamino)pyrimidin-4(3H)-one. GTP + 4 H2O <=> Formate + 2,5-Diamino-6-(5-phospho-D-ribosylamino)pyrimidin-4(3H)-one + 2 Orthophosphate (R00425, EC 3.5.4.25). Catalysed by GTP cyclohydrolase II: D1818_21860; 3,4-dihydroxy 2-butanone 4-phosphate synthase / GTP cyclohydrolase II: ribB (D1818_24595).
(2) 2,5-Diamino-6-(5-phospho-D-ribosylamino)pyrimidin-4(3H)-one => 5-Amino-6-(5'-phosphoribosylamino)uracil. 2,5-Diamino-6-(5-phospho-D-ribosylamino)pyrimidin-4(3H)-one + H2O <=> 5-Amino-6-(5'-phosphoribosylamino)uracil + Ammonia (R03459, EC 3.5.4.26). Catalysed by diaminohydroxyphosphoribosylaminopyrimidine deaminase / 5-amino-6-(5-phosphoribosylamino)uracil reductase: ribD (D1818_04520).
(3) 5-Amino-6-(5'-phosphoribosylamino)uracil => 5-Amino-6-(5'-phospho-D-ribitylamino)uracil. 5-Amino-6-(5'-phospho-D-ribitylamino)uracil + NADP+ <=> 5-Amino-6-(5'-phosphoribosylamino)uracil + NADPH + H+ (R03458, EC 1.1.1.193). Catalysed by diaminohydroxyphosphoribosylaminopyrimidine deaminase / 5-amino-6-(5-phosphoribosylamino)uracil reductase: ribD.
(4) 5-Amino-6-(5'-phospho-D-ribitylamino)uracil => 5-Amino-6-(1-D-ribitylamino)uracil. Reaction R07280. No gene is listed for this step.
(5) New starting compound: D-Ribulose 5-phosphate => L-3,4-Dihydroxybutan-2-one 4-phosphate. D-Ribulose 5-phosphate <=> L-3,4-Dihydroxybutan-2-one 4-phosphate + Formate (R07281, EC 4.1.99.12). Catalysed by 3,4-dihydroxy 2-butanone 4-phosphate synthase / GTP cyclohydrolase II: ribB.
(6) 5-Amino-6-(1-D-ribitylamino)uracil + L-3,4-Dihydroxybutan-2-one 4-phosphate => 6,7-Dimethyl-8-(D-ribityl)lumazine. 5-Amino-6-(1-D-ribitylamino)uracil + L-3,4-Dihydroxybutan-2-one 4-phosphate <=> 6,7-Dimethyl-8-(D-ribityl)lumazine + 2 H2O + Orthophosphate (R04457, EC 2.5.1.78). Catalysed by 6,7-dimethyl-8-ribityllumazine synthase: D1818_22675.
(7) 6,7-Dimethyl-8-(D-ribityl)lumazine => Riboflavin. 2 6,7-Dimethyl-8-(D-ribityl)lumazine <=> Riboflavin + 5-Amino-6-(1-D-ribitylamino)uracil (R00066, EC 2.5.1.9). Catalysed by riboflavin synthase: D1818_15390.
(8) Riboflavin => FMN. ATP + Riboflavin <=> ADP + FMN (R00549, EC 2.7.1.26). Catalysed by riboflavin kinase / FMN adenylyltransferase: D1818_12515.
(9) FMN => FAD. ATP + FMN <=> Diphosphate + FAD (R00161, EC 2.7.7.2). Catalysed by riboflavin kinase / FMN adenylyltransferase: D1818_12515.

## Pimeloyl-ACP biosynthesis, BioC-BioH pathway, malonyl-ACP => pimeloyl-ACP (module M00572, partly present)
(1) Malonyl-[acyl-carrier protein] => Malonyl-[acp] methyl ester. Reaction R09543. No gene is listed for this step.
(2) Malonyl-[acp] methyl ester => 3-Ketoglutaryl-[acp] methyl ester. Malonyl-[acp] methyl ester + Malonyl-[acyl-carrier protein] <=> 3-Ketoglutaryl-[acp] methyl ester + CO2 + Acyl-carrier protein (R10115, EC 2.3.1.179, 2.3.1.41). Catalysed by 3-oxoacyl-[acyl-carrier-protein] synthase I: D1818_24750, D1818_24805; 3-oxoacyl-[acyl-carrier-protein] synthase II: fabF (D1818_14910), D1818_24820.
(3) 3-Ketoglutaryl-[acp] methyl ester => 3-Hydroxyglutaryl-[acp] methyl ester. 3-Ketoglutaryl-[acp] methyl ester + NADPH + H+ <=> 3-Hydroxyglutaryl-[acp] methyl ester + NADP+ (R10116, EC 1.1.1.100). Catalysed by 3-oxoacyl-[acyl-carrier protein] reductase: D1818_00415, fabG (D1818_00530), fabG (D1818_24745).
(4) 3-Hydroxyglutaryl-[acp] methyl ester => Enoylglutaryl-[acp] methyl ester. 3-Hydroxyglutaryl-[acp] methyl ester <=> Enoylglutaryl-[acp] methyl ester + H2O (R10117, EC 4.2.1.59). Catalysed by 3-hydroxyacyl-[acyl-carrier-protein] dehydratase: D1818_02025, D1818_24845.
(5) Enoylglutaryl-[acp] methyl ester => Glutaryl-[acp] methyl ester. Enoylglutaryl-[acp] methyl ester + NADPH + H+ <=> Glutaryl-[acp] methyl ester + NADP+ (R10118, EC 1.3.1.10). Catalysed by enoyl-[acyl-carrier protein] reductase I: D1818_04435.
(6) Glutaryl-[acp] methyl ester => 3-Ketopimeloyl-[acp] methyl ester. Glutaryl-[acp] methyl ester + Malonyl-[acyl-carrier protein] <=> 3-Ketopimeloyl-[acp] methyl ester + CO2 + Acyl-carrier protein (R10119, EC 2.3.1.179, 2.3.1.41). Catalysed by 3-oxoacyl-[acyl-carrier-protein] synthase I: D1818_24750, D1818_24805; 3-oxoacyl-[acyl-carrier-protein] synthase II: fabF, D1818_24820.
